Drug metabolism in Salmonella enterica subsp enterica serovar Typhimurium str STm8
Subsystem of AGORA2 Salmonella enterica subsp enterica serovar Typhimurium str STm8, a genome-scale metabolic model of Salmonella enterica subsp enterica serovar Typhimurium str STm8, version 2.01. It holds 11 reactions and 2 genes.

1. 5-aminosalicylic acid acetylation (AC5ASAc)
   5-Aminosalicylic Acid (Mesalamine) + Acetyl-CoA -> N-Acetyl-5-Aminosalicylic Acid + CoA  (cytosol)
   Genes: 1218148.3.1639_48.peg

2. Chloramphenicol Microbiota nitroreduction, periplasmatic (CAP_NRepp)
   Chloramphenicol [periplasm] + H+ [cytosol] + NADPH [cytosol] <-> H2O [cytosol] + NADP+ [cytosol] + Nitrosochloramphenicol [periplasm]

3. Cytochrome Cbb3 oxidase (Ubiquinol), periplasmatic (CCOuqpp)
   4 H+ [cytosol] + 0.5 O2 [cytosol] + Ubiquinol-8 [cytosol] -> H2O [cytosol] + 4 H+ [periplasm] + Ubiquinone-8 [cytosol]

4. Clonazepam Microbiota nitroreduction, periplasmatic (CZP_NRepp)
   Clonazepam [periplasm] + 3 H+ [cytosol] + 3 NADPH [cytosol] <-> 7-Aminoclonazepam [periplasm] + 2 H2O [cytosol] + 3 NADP+ [cytosol]

5. Cytosine Deaminase (5-Fluorocytosine) (FCSND)
   5-Fluorocytosine + H2O + H+ -> 5-Fluorouracil + Ammonium  (cytosol)
   Genes: 1218148.3.3426.peg

6. H+/K+ Gastric/Non-Gastric P-ATPase And ABC ATPase, periplasmatic (HKtpp), EC 3.6.3.10, 3.6.3.12
   ATP [cytosol] + H2O [cytosol] + potassium [periplasm] -> ADP [cytosol] + H+ [periplasm] + potassium [cytosol] + phosphate [cytosol]

7. 5-aminosalicylic acid acetylation (ISNZDAc)
   Acetyl-CoA + Isoniazid <-> N-Acetylisoniazid + CoA  (cytosol)
   Genes: 1218148.3.1639_48.peg

8. Nitrazepam Microbiota nitroreduction, periplasmatic (NZP_NRepp)
   3 H+ [periplasm] + 3 NADPH [cytosol] + Nitrazepam, Benzalin, Neozepam [periplasm] <-> 7-Amino Nitrozepam [periplasm] + 2 H2O [periplasm] + 3 NADP+ [cytosol]

9. Selenate reductase (2-demethylmenaquinone), periplasmatic (SELRdmqpp)
   2-Demethylmenaquinol 8 [cytosol] + selenate [periplasm] -> 2-Demethylmenaquinone 8 [cytosol] + H2O [periplasm] + selenite [periplasm]

10. Selenate reductase (Menaquinol), periplasmatic (SELRmqpp)
   Menaquinol 8 [cytosol] + selenate [periplasm] -> H2O [periplasm] + Menaquinone 8 [cytosol] + selenite [periplasm]

11. NAD(P) transhydrogenase, periplasmatic (THD2pp), EC 1.6.1.1
   2 H+ [periplasm] + NADH [cytosol] + NADP+ [cytosol] -> 2 H+ [cytosol] + NAD+ [cytosol] + NADPH [cytosol]